Glutamate metabolism in an organism or community that the file does not name
Subsystem of ModelinRefCondition_25dhpp (SystemsBioinformatics/cbmpy), a genome-scale metabolic model of an organism or community that the file does not name. It holds 6 reactions.
The model file names no subsystems; reactions are grouped by the subsystem or pathway that their identifiers have in BiGG, VMH, KEGG or MetaCyc, so a group may be only a fragment of its pathway.

1. Glutamate Decarboxylase, EC 4.1.1.15
   H+ + L-Glutamate → CO2 + 4-Aminobutanoate  (cytosol)

2. glutamate dehydrogenase (NADP), EC 1.4.1.13, 1.4.1.3, 1.4.1.4
   H2O + NADP+ + L-Glutamate ⇌ H+ + NADPH + 2-Oxoglutarate + Ammonium  (cytosol)

3. glutamate synthase (NADH2), EC 1.4.1.14
   H+ + NADH + 2-Oxoglutarate + L-Glutamine → NAD+ + 2 L-Glutamate  (cytosol)

4. glutamine synthetase, EC 6.3.1.2
   ATP + L-Glutamate + Ammonium → ADP + H+ + Phosphate + L-Glutamine  (cytosol)

5. glutaminase, EC 1.4.1.13, 1.4.7.1, 3.5.1.2
   H2O + L-Glutamine → L-Glutamate + Ammonium  (cytosol)

6. glutamyl-tRNA(Gln) amidotransferase, EC 6.3.5.7
   ATP + H2O + L-Glutamine + L-Glutamyl-tRNA(Gln) → ADP + H+ + Phosphate + L-Glutamate + L-Glutaminyl-tRNA(Gln)  (cytosol)